Sulfur cycle - Homo sapiens (human)
KEGG pathway hsa01320
Organism: Homo sapiens (human) (Eukaryotes > Animals > Mammals > Primates)
Class: Pathway map

Sulfur is one of the six most common chemical elements CHNOPS that constitute living organisms. This map shows a biogeochemical cycle of sulfur compounds and how different microorganisms are responsible for chemical transformations under different environments including atmospheric, hydrospheric and lithospheric environments. Details of chemical reactions and responsible enzymes are shown in map00920 for Sulfur metabolism. Here chemical transformations are represented by KEGG modules, including sulfur reduction from elemental sulfur to hydrogen sulfide by sulfur-reducing bacteria and archaea, sulfide oxidation from hydrogen sulfide to elemental sulfur by sulfur-oxidizing phototrophs, sulfur oxidataion from thiosulfate to sulfate by sulfur-oxidizing chemotrophs, dissimilatory sulfate reduction by sulfate-reducing bacteria and archaea, and assimilatory sulfate reduction by both prokaryotes and eukaryotes excluding animals.

[Reactions]
  Sulfate => Adenylyl sulfate. ATP + Sulfate <=> Diphosphate + Adenylyl sulfate (R00529, EC 2.7.7.4). Catalysed by 3'-phosphoadenosine 5'-phosphosulfate synthase: PAPSS2 (9060), PAPSS1 (9061).
  Adenylyl sulfate => 3'-Phosphoadenylyl sulfate. ATP + Adenylyl sulfate <=> ADP + 3'-Phosphoadenylyl sulfate (R00509, EC 2.7.1.25). Catalysed by 3'-phosphoadenosine 5'-phosphosulfate synthase: PAPSS2, PAPSS1.
